Pathway: Metabolic pathways - Perca flavescens (yellow perch) (part 4 of 14)
KEGG pathway pflv01100
Organism: Perca flavescens (yellow perch) (Eukaryotes > Animals > Fishes > other Teleostei)
The steps and any description are KEGG's general ones. This genome's genes are matched to them by orthology.

Guanine ribonucleotide biosynthesis, IMP => GDP,GTP (module M00050, complete in this genome):
4) GDP <=> GTP. ATP + GDP <=> ADP + GTP (R00330, EC 2.7.4.6). Catalysed by nucleoside-diphosphate kinase: 114547964, nme7, nme4, 114569211, nme3, nme6; adenylate/nucleoside-diphosphate kinase: ak9.

Pyrimidine ribonucleotide biosynthesis, UMP => UDP/UTP,CDP/CTP (module M00052, complete in this genome):
1) UMP <=> UDP. ATP + UMP <=> ADP + UDP (R00158, EC 2.7.4.14). Catalysed by UMP-CMP kinase: cmpk1 (114565394); UMP-CMP kinase 2, mitochondrial: cmpk2 (114547204).
2) UDP <=> UTP. ATP + UDP <=> ADP + UTP (R00156, EC 2.7.4.6). Catalysed by nucleoside-diphosphate kinase: 114547964, nme7, nme4, 114569211, nme3, nme6; adenylate/nucleoside-diphosphate kinase: ak9.
3) UTP <=> CTP. ATP + UTP + Ammonia <=> ADP + Orthophosphate + CTP (R00571, EC 6.3.4.2). Catalysed by CTP synthase: 114557641, ctps1a (114568116). Alternatively: ATP + UTP + L-Glutamine + H2O <=> ADP + Orthophosphate + CTP + L-Glutamate (R00573, EC 6.3.4.2). Catalysed by CTP synthase: 114557641, ctps1a.
4) CTP <=> CDP. ATP + CDP <=> ADP + CTP (R00570, EC 2.7.4.6). Catalysed by nucleoside-diphosphate kinase: 114547964, nme7, nme4, 114569211, nme3, nme6; adenylate/nucleoside-diphosphate kinase: ak9.

C1-unit interconversion, eukaryotes (module M00141, complete in this genome):
1) Tetrahydrofolate <=> 5,10-Methylenetetrahydrofolate. 5,10-Methylenetetrahydrofolate + Glycine + H2O <=> Tetrahydrofolate + L-Serine (R00945, EC 2.1.2.1). Catalysed by glycine hydroxymethyltransferase: shmt2 (114554497), 114558992, 114569821, shmt1 (114569971).
2) 5,10-Methylenetetrahydrofolate <=> 5,10-Methenyltetrahydrofolate. 5,10-Methylenetetrahydrofolate + NADP+ <=> 5,10-Methenyltetrahydrofolate + NADPH (R01220, EC 1.5.1.5). Catalysed by methylenetetrahydrofolate dehydrogenase (NADP+) / methenyltetrahydrofolate cyclohydrolase / formyltetrahydrofolate synthetase: mthfd1b (114546438). Alternatively: 5,10-Methylenetetrahydrofolate + NAD+ <=> 5,10-Methenyltetrahydrofolate + NADH (R01218, EC 1.5.1.15). Catalysed by methylenetetrahydrofolate dehydrogenase(NAD+) / 5,10-methenyltetrahydrofolate cyclohydrolase: mthfd2 (114555201), mthfd2l (114556217).
3) 5,10-Methenyltetrahydrofolate <=> 10-Formyltetrahydrofolate. 5,10-Methenyltetrahydrofolate + H2O <=> 10-Formyltetrahydrofolate + H+ (R01655, EC 3.5.4.9). Catalysed by methylenetetrahydrofolate dehydrogenase (NADP+) / methenyltetrahydrofolate cyclohydrolase / formyltetrahydrofolate synthetase: mthfd1b; methylenetetrahydrofolate dehydrogenase(NAD+) / 5,10-methenyltetrahydrofolate cyclohydrolase: mthfd2, mthfd2l.
4) 10-Formyltetrahydrofolate <=> Tetrahydrofolate. Tetrahydrofolate + Formate + ATP <=> ADP + Orthophosphate + 10-Formyltetrahydrofolate (R00943, EC 6.3.4.3). Catalysed by methylenetetrahydrofolate dehydrogenase (NADP+) / methenyltetrahydrofolate cyclohydrolase / formyltetrahydrofolate synthetase: mthfd1b; monofunctional C1-tetrahydrofolate synthase, mitochondrial: mthfd1l (114573076).

Catecholamine biosynthesis, tyrosine => dopamine => noradrenaline => adrenaline (module M00042, complete in this genome):
1) L-Tyrosine <=> 3,4-Dihydroxy-L-phenylalanine. L-Tyrosine + Oxygen <=> 3,4-Dihydroxy-L-phenylalanine + H2O (R00731, EC 1.14.18.1). Catalysed by tyrosinase: tyr (114552647), 114566690. Alternatively: Tetrahydrobiopterin + L-Tyrosine + Oxygen <=> 3,4-Dihydroxy-L-phenylalanine + Dihydrobiopterin + H2O (R01815, EC 1.14.16.2). Catalysed by tyrosine 3-monooxygenase: th2 (114550010), th (114560170).
2) 3,4-Dihydroxy-L-phenylalanine <=> Dopamine. 3,4-Dihydroxy-L-phenylalanine <=> Dopamine + CO2 (R02080, EC 4.1.1.28). Catalysed by aromatic-L-amino-acid/L-tryptophan decarboxylase: ddc (114557608), 114567147.
3) Dopamine <=> L-Noradrenaline. Dopamine + 2 Ascorbate + Oxygen <=> L-Noradrenaline + 2 Monodehydroascorbate + H2O (R02535, EC 1.14.17.1). Catalysed by dopamine beta-monooxygenase: 114571332.
4) L-Noradrenaline <=> L-Adrenaline. S-Adenosyl-L-methionine + L-Noradrenaline <=> S-Adenosyl-L-homocysteine + L-Adrenaline (R02533, EC 2.1.1.28). Catalysed by phenylethanolamine N-methyltransferase: pnmt (114547626), 114568862, 114569203, 114569205, 114569206, 114570235, 114570242.

Coenzyme A biosynthesis, pantothenate => CoA (module M00120, complete in this genome):
1) Pantothenate <=> D-4'-Phosphopantothenate. ATP + Pantothenate <=> ADP + D-4'-Phosphopantothenate (R03018, EC 2.7.1.33). Catalysed by type II pantothenate kinase: pank2 (114547233), pank1a (114572118).
2) D-4'-Phosphopantothenate <=> (R)-4'-Phosphopantothenoyl-L-cysteine. ATP + D-4'-Phosphopantothenate + L-Cysteine <=> AMP + Diphosphate + (R)-4'-Phosphopantothenoyl-L-cysteine (R04230, EC 6.3.2.51). Catalysed by phosphopantothenate---cysteine ligase (ATP): ppcs (114554799).
3) (R)-4'-Phosphopantothenoyl-L-cysteine <=> Pantetheine 4'-phosphate. (R)-4'-Phosphopantothenoyl-L-cysteine <=> Pantetheine 4'-phosphate + CO2 (R03269, EC 4.1.1.36). Catalysed by phosphopantothenoylcysteine decarboxylase: ppcdc (114559571).
4) Pantetheine 4'-phosphate <=> Dephospho-CoA. ATP + Pantetheine 4'-phosphate <=> Diphosphate + Dephospho-CoA (R03035, EC 2.7.7.3). Catalysed by phosphopantetheine adenylyltransferase / dephospho-CoA kinase: coasy (114548103).
5) Dephospho-CoA <=> CoA. ATP + Dephospho-CoA <=> ADP + CoA (R00130, EC 2.7.1.24). Catalysed by dephospho-CoA kinase: dcakd (114548230); phosphopantetheine adenylyltransferase / dephospho-CoA kinase: coasy.

Sphingosine biosynthesis (module M00099, complete in this genome):
1) Palmitoyl-CoA <=> 3-Dehydrosphinganine. Palmitoyl-CoA + L-Serine <=> 3-Dehydrosphinganine + CoA + CO2 (R01281, EC 2.3.1.50). Catalysed by serine palmitoyltransferase: 114546956, sptlc1 (114571547), sptlc3 (114572234), sptlc2b (114573175).
2) 3-Dehydrosphinganine <=> Sphinganine. Sphinganine + NADP+ <=> 3-Dehydrosphinganine + NADPH + H+ (R02978, EC 1.1.1.102). Catalysed by 3-dehydrosphinganine reductase: kdsr (114564982).
3) Sphinganine <=> Dihydroceramide. Acyl-CoA + Sphinganine <=> CoA + Dihydroceramide (R06517, EC 2.3.1.291, 2.3.1.297, 2.3.1.298, 2.3.1.299). Catalysed by sphingoid base N-stearoyltransferase: cers1 (114562014); sphingoid base N-palmitoyltransferase: cers5 (114553897), 114558757, cers6 (114564086); very-long-chain ceramide synthase: cers2b (114556998), cers4a (114561610), 114565397, cers2a (114568607); very-long-chain ceramide synthase / ultra-long-chain ceramide synthase: cers3a (114554884), cers3b (114560654).
4) Dihydroceramide <=> N-Acylsphingosine. Dihydroceramide + 2 Ferrocytochrome b5 + Oxygen + 2 H+ <=> N-Acylsphingosine + 2 Ferricytochrome b5 + 2 H2O (R06519, EC 1.14.19.17). Catalysed by sphingolipid 4-desaturase/C4-monooxygenase: degs2 (114546765), degs1 (114571717).
5) N-Acylsphingosine <=> Sphingosine. N-Acylsphingosine + H2O <=> Fatty acid + Sphingosine (R01494, EC 3.5.1.23). Catalysed by alkaline ceramidase: acer1 (114562192), acer2 (114564324); acid ceramidase: asah1b (114546501); neutral ceramidase: asah2 (114548512).

N-glycan precursor trimming (module M00073, complete in this genome):
1) (Glc)3 (GlcNAc)2 (Man)9 (Asn)1 <=> (Glc)2 (GlcNAc)2 (Man)9 (Asn)1. H2O + G00009 <=> beta-D-Glucose + G00171 (R05979, EC 3.2.1.106). Catalysed by mannosyl-oligosaccharide glucosidase: mogs (114568158).
2) (Glc)2 (GlcNAc)2 (Man)9 (Asn)1 <=> (Glc)1 (GlcNAc)2 (Man)9 (Asn)1. H2O + G00171 <=> D-Glucose + G00010 (R05980, EC 3.2.1.207). Catalysed by mannosyl-oligosaccharide alpha-1,3-glucosidase: ganabb (114562659).
3) (Glc)1 (GlcNAc)2 (Man)9 (Asn)1 <=> (GlcNAc)2 (Man)9 (Asn)1. H2O + G00010 <=> D-Glucose + G00011 (R05981, EC 3.2.1.207). Catalysed by mannosyl-oligosaccharide alpha-1,3-glucosidase: ganabb.
4) (GlcNAc)2 (Man)9 (Asn)1 <=> (GlcNAc)2 (Man)8 (Asn)1. H2O + G00011 <=> D-Mannose + G10694 (R06722, EC 3.2.1.209). Catalysed by endoplasmic reticulum Man9GlcNAc2 1,2-alpha-mannosidase: man1b1b (114555183), man1b1a (114571584).
5) (GlcNAc)2 (Man)8 (Asn)1 <=> (GlcNAc)2 (Man)5 (Asn)1. G10694 + 3 H2O <=> G00012 + 3 D-Mannose (R12479, EC 3.2.1.113). Catalysed by mannosyl-oligosaccharide alpha-1,2-mannosidase: 114556871, man1a2 (114564042), man1a1 (114573396).

Keratan sulfate degradation (module M00079, complete in this genome):
1) Keratan sulfate <=> (Gal)2 (GlcNAc)2 (S)3. Reaction R07805. No gene is listed for this step.
2) (Gal)2 (GlcNAc)2 (S)3 <=> (Gal)2 (GlcNAc)2 (S)2. G01945 + H2O <=> G01977 + Sulfate (R07806, EC 3.1.6.4). Catalysed by N-acetylgalactosamine-6-sulfatase: galns (114552310).
3) (Gal)2 (GlcNAc)2 (S)2 <=> (Gal)1 (GlcNAc)2 (S)2. G01977 + H2O <=> G13073 + D-Galactose (R07807, EC 3.2.1.23). Catalysed by beta-galactosidase: glb1 (114569096).
4) (Gal)1 (GlcNAc)2 (S)2 <=> (Gal)1 (GlcNAc)2 (S)1. G13073 + H2O <=> G13074 + Sulfate (R07808, EC 3.1.6.14). Catalysed by N-acetylglucosamine-6-sulfatase: gnsa, gnsb.
5) (Gal)1 (GlcNAc)2 (S)1 <=> (Gal)1 (GlcNAc)1 (S)1. G13074 + H2O <=> G01391 + N-Acetyl-D-glucosamine (R07809, EC 3.2.1.52). Catalysed by hexosaminidase: hexa (114560735), hexb (114570761).
* Alternative to steps 4-5: (Gal)1 (GlcNAc)2 (S)2 <=> (Gal)1 (GlcNAc)1 (S)1. G13073 + H2O <=> G01391 + N-Acetyl-D-glucosamine 6-sulfate (R07810, EC 3.2.1.52). Catalysed by hexosaminidase: hexa, hexb.

Thyroid hormone biosynthesis, tyrosine => triiodothyronine/thyroxine (module M00043, complete in this genome):
1) L-Tyrosine <=> 3-Iodo-L-tyrosine. Hydroiodic acid + 3-Iodo-L-tyrosine <=> Iodine + L-Tyrosine (R03539, EC 1.11.1.8). Catalysed by thyroid peroxidase: tpo (114547036), epx (114560272).
2) 3-Iodo-L-tyrosine <=> 3,5-Diiodo-L-tyrosine. Hydroiodic acid + 3,5-Diiodo-L-tyrosine <=> 3-Iodo-L-tyrosine + Iodine (R03973, EC 1.11.1.8). Catalysed by thyroid peroxidase: tpo, epx.
3) 3,5-Diiodo-L-tyrosine <=> Triiodothyronine. 3-Iodo-L-tyrosine + 3,5-Diiodo-L-tyrosine + Hydrogen peroxide <=> Triiodothyronine + Dehydroalanine + 2 H2O (R03953, EC 1.11.1.8). Catalysed by thyroid peroxidase: tpo, epx.
4) From the product of step 2: 3,5-Diiodo-L-tyrosine <=> Thyroxine. 2 3,5-Diiodo-L-tyrosine + Hydrogen peroxide <=> Thyroxine + Dehydroalanine + 2 H2O (R03208, EC 1.11.1.8). Catalysed by thyroid peroxidase: tpo, epx.

Methionine degradation (module M00035, complete in this genome):
1) L-Methionine <=> S-Adenosyl-L-methionine. Reaction R00177 (114548403, 114550469, mat2ab, mat2b, mat2al, mat2aa, mat1a), as in step 1 of module M00034.
2) S-Adenosyl-L-methionine <=> S-Adenosyl-L-homocysteine. S-Adenosyl-L-methionine + DNA cytosine <=> S-Adenosyl-L-homocysteine + 5-Methylcytosine in DNA (R04858, EC 2.1.1.37). Catalysed by DNA (cytosine-5)-methyltransferase 1: dnmt1 (114569839); DNA (cytosine-5)-methyltransferase 3: dnmt3ab (114546528), 114573320.
3) S-Adenosyl-L-homocysteine <=> L-Homocysteine. S-Adenosyl-L-homocysteine + H2O <=> Adenosine + L-Homocysteine (R00192, EC 3.13.2.1). Catalysed by adenosylhomocysteinase: ahcyl2b (114550399), 114554126, ahcy (114554515), ahcyl1 (114558715), 114560089.
4) L-Serine + L-Homocysteine <=> L-Cystathionine. L-Serine + L-Homocysteine <=> L-Cystathionine + H2O (R01290, EC 4.2.1.22). Catalysed by cystathionine beta-synthase: 114551178, cbsb (114563635).

Adenine ribonucleotide biosynthesis, IMP => ADP,ATP (module M00049, complete in this genome):
1) IMP <=> N6-(1,2-Dicarboxyethyl)-AMP. GTP + IMP + L-Aspartate <=> GDP + Orthophosphate + N6-(1,2-Dicarboxyethyl)-AMP (R01135, EC 6.3.4.4). Catalysed by adenylosuccinate synthase: adss1 (114547357), adss2l (114566942), adss2 (114572025).
2) N6-(1,2-Dicarboxyethyl)-AMP <=> AMP. N6-(1,2-Dicarboxyethyl)-AMP <=> Fumarate + AMP (R01083, EC 4.3.2.2). Catalysed by adenylosuccinate lyase: adsl.
3) AMP => ADP. ATP + AMP <=> 2 ADP (R00127, EC 2.7.4.3). Catalysed by adenylate kinase: ak7b (114546546), ak8 (114555755), ak4 (114562105), ak5 (114565524), ak2 (114568323), ak1 (114571136), 114573351; adenylate kinase: ak6 (114555096); adenylate/nucleoside-diphosphate kinase: ak9. Alternatively: Nucleoside triphosphate + AMP <=> NDP + ADP (R00333, EC 2.7.4.10). Catalysed by nucleoside-triphosphate--adenylate kinase: ak3 (114570607).
4) ADP <=> ATP. ATP + NDP <=> ADP + Nucleoside triphosphate (R00331, EC 2.7.4.6). Catalysed by nucleoside-diphosphate kinase: 114547964, nme7, nme4, 114569211, nme3, nme6; adenylate/nucleoside-diphosphate kinase: ak9.

Inositol phosphate metabolism, PI=> PIP2 => Ins(1,4,5)P3 => Ins(1,3,4,5)P4 (module M00130, complete in this genome):
1) 1-Phosphatidyl-D-myo-inositol <=> 1-Phosphatidyl-1D-myo-inositol 4-phosphate. ATP + 1-Phosphatidyl-D-myo-inositol <=> ADP + 1-Phosphatidyl-1D-myo-inositol 4-phosphate (R03361, EC 2.7.1.67). Catalysed by phosphatidylinositol 4-kinase A: pi4kab (114555177), pi4kaa (114570851); phosphatidylinositol 4-kinase type 2: pi4k2b (114546060), pi4k2a (114568224); phosphatidylinositol 4-kinase B: pi4kb (114568470).
2) 1-Phosphatidyl-1D-myo-inositol 4-phosphate <=> 1-Phosphatidyl-D-myo-inositol 4,5-bisphosphate. ATP + 1-Phosphatidyl-1D-myo-inositol 4-phosphate <=> ADP + 1-Phosphatidyl-D-myo-inositol 4,5-bisphosphate (R03469, EC 2.7.1.68). Catalysed by 1-phosphatidylinositol-4-phosphate 5-kinase: pip5k1bb (114556070), 114556635, pip5k1ca (114561216), 114565378, 114568319, pip5k1ba (114570920); phosphatidylinositol-4-phosphate 5-kinase-like protein 1: pip5kl1 (114571280).
3) 1-Phosphatidyl-D-myo-inositol 4,5-bisphosphate <=> D-myo-Inositol 1,4,5-trisphosphate. 1-Phosphatidyl-D-myo-inositol 4,5-bisphosphate + H2O <=> D-myo-Inositol 1,4,5-trisphosphate + 1,2-Diacyl-sn-glycerol (R03435, EC 3.1.4.11). Catalysed by phosphatidylinositol phospholipase C, gamma-1: plcg1 (114558144), 114561436; phosphatidylinositol phospholipase C, delta: 114548554, plcd1a (114549434), plcd4a (114550687), plcd4b (114564522), 114564790, 114569980; phosphatidylinositol phospholipase C, beta: plcb3 (114546070), plcb2 (114547102), plcb1 (114571910), plcb1l (114572768), plcb4b (114573052); phosphatidylinositol phospholipase C, gamma-2: plcg2 (114560248); phosphatidylinositol phospholipase C, epsilon: plce1 (114547748); phosphatidylinositol phospholipase C, zeta: plcz1 (114560804); phosphatidylinositol phospholipase C, eta: plch1 (114553373), plch2b (114553698), plch2a (114558659).
4) D-myo-Inositol 1,4,5-trisphosphate <=> 1D-myo-Inositol 1,3,4,5-tetrakisphosphate. ATP + D-myo-Inositol 1,4,5-trisphosphate <=> ADP + 1D-myo-Inositol 1,3,4,5-tetrakisphosphate (R03433, EC 2.7.1.127). Catalysed by 1D-myo-inositol-triphosphate 3-kinase: itpka (114546397), itpkcb (114551181), 114563386, itpkca (114567281), itpkb (114573555).

Inositol phosphate metabolism, Ins(1,3,4,5)P4 => Ins(1,3,4)P3 => myo-inositol (module M00131, complete in this genome):
1) 1D-myo-Inositol 1,3,4,5-tetrakisphosphate <=> 1D-myo-Inositol 1,3,4-trisphosphate. 1D-myo-Inositol 1,3,4,5-tetrakisphosphate + H2O <=> 1D-myo-Inositol 1,3,4-trisphosphate + Orthophosphate (R03430, EC 3.1.3.56). Catalysed by inositol polyphosphate 5-phosphatase INPP5A: inpp5l (114555936), inpp5a (114572349); inositol polyphosphate 5-phosphatase INPP5J/K: inpp5ka (114552715), inpp5jb (114556112), inpp5kb (114567042), inpp5ja (114571336).
2) 1D-myo-Inositol 1,3,4-trisphosphate <=> D-myo-Inositol 3,4-bisphosphate. 1D-myo-Inositol 1,3,4-trisphosphate + H2O <=> D-myo-Inositol 3,4-bisphosphate + Orthophosphate (R03427, EC 3.1.3.57). Catalysed by inositol polyphosphate 1-phosphatase: inpp1 (114553800).
3) D-myo-Inositol 3,4-bisphosphate <=> 1D-myo-Inositol 3-phosphate. D-myo-Inositol 3,4-bisphosphate + H2O <=> 1D-myo-Inositol 3-phosphate + Orthophosphate (R04372, EC 3.1.3.66). Catalysed by inositol polyphosphate-4-phosphatase: inpp4ab (114550975), inpp4aa (114563969), inpp4b (114570331), 114573908.
4) 1D-myo-Inositol 3-phosphate <=> myo-Inositol. 1D-myo-Inositol 3-phosphate + H2O <=> myo-Inositol + Orthophosphate (R01187, EC 3.1.3.25). Catalysed by myo-inositol-1(or 4)-monophosphatase: 114549444, 114549513, impa1 (114565480), 114565520.

Glycosaminoglycan biosynthesis, linkage tetrasaccharide (module M00057, complete in this genome):
1) [Protein]-L-serine <=> (Xyl)1 (Ser)1. UDP-D-xylose + [Protein]-L-serine <=> UDP + G00154 (R05925, EC 2.4.2.26). Catalysed by protein xylosyltransferase: 114569234, xylt1 (114569656), xylt2 (114570082).
2) (Xyl)1 (Ser)1 <=> (Gal)1 (Xyl)1 (Ser)1. UDP-D-galactose + G00154 <=> UDP + G00155 (R05926, EC 2.4.1.133). Catalysed by xylosylprotein 4-beta-galactosyltransferase: b4galt7 (114563028).
3) (Gal)1 (Xyl)1 (Ser)1 <=> (Gal)2 (Xyl)1 (Ser)1. UDP-D-galactose + G00155 <=> UDP + G00156 (R05927, EC 2.4.1.134). Catalysed by galactosylxylosylprotein 3-beta-galactosyltransferase: b3galt6 (114554241).
4) (Gal)2 (Xyl)1 (Ser)1 <=> (Gal)2 (GlcA)1 (Xyl)1 (Ser)1. UDP-D-glucuronate + G00156 <=> UDP + G00157 (R05928, EC 2.4.1.135). Catalysed by galactosylgalactosylxylosylprotein 3-beta-glucuronosyltransferase 3: b3gat3 (114545607).

Melatonin biosynthesis, animals, tryptophan => serotonin => melatonin (module M00037, complete in this genome):
1) L-Tryptophan <=> 5-Hydroxy-L-tryptophan. Tetrahydrobiopterin + L-Tryptophan + Oxygen <=> 5-Hydroxy-L-tryptophan + Dihydrobiopterin + H2O (R01814, EC 1.14.16.4). Catalysed by tryptophan 5-monooxygenase: 114557592, tph1a (114559910), tph2 (114560174).
2) 5-Hydroxy-L-tryptophan <=> Serotonin. 5-Hydroxy-L-tryptophan <=> Serotonin + CO2 (R02701, EC 4.1.1.28). Catalysed by aromatic-L-amino-acid/L-tryptophan decarboxylase: ddc, 114567147.
3) Serotonin <=> N-Acetylserotonin. Acetyl-CoA + Serotonin <=> CoA + N-Acetylserotonin (R02911, EC 2.3.1.87). Catalysed by arylalkylamine N-acetyltransferase: aanat1 (114569609), aanat2 (114569801), 114569809.
4) N-Acetylserotonin <=> Melatonin. S-Adenosyl-L-methionine + N-Acetylserotonin <=> S-Adenosyl-L-homocysteine + Melatonin (R03130, EC 2.1.1.4). Catalysed by acetylserotonin O-methyltransferase: asmt2 (114546790), asmt (114564545).

Histidine degradation, histidine => N-formiminoglutamate => glutamate (module M00045, complete in this genome):
1) L-Histidine <=> Urocanate. L-Histidine <=> Urocanate + Ammonia (R01168, EC 4.3.1.3). Catalysed by histidine ammonia-lyase: 114550540, hal (114560687).
2) Urocanate <=> 4-Imidazolone-5-propanoate. 4-Imidazolone-5-propanoate <=> Urocanate + H2O (R02914, EC 4.2.1.49). Catalysed by urocanate hydratase: uroc1 (114554244).
3) 4-Imidazolone-5-propanoate <=> N-Formimino-L-glutamate. 4-Imidazolone-5-propanoate + H2O <=> N-Formimino-L-glutamate (R02288, EC 3.5.2.7). Catalysed by imidazolonepropionase: amdhd1 (114550295).
4) N-Formimino-L-glutamate <=> N-Formyl-L-glutamate. Reaction R02286. No gene is listed for this step.
5) N-Formyl-L-glutamate <=> L-Glutamate. Reaction R00525. No gene is listed for this step.
* Alternative to steps 4-5: N-Formimino-L-glutamate <=> L-Glutamate. 5-Formiminotetrahydrofolate + L-Glutamate <=> Tetrahydrofolate + N-Formimino-L-glutamate (R02287, EC 2.1.2.5). Catalysed by glutamate formiminotransferase / formiminotetrahydrofolate cyclodeaminase: 114551241.

Glycine cleavage system (module M00621, complete in this genome):
1) Glycine + Lipoylprotein <=> [Protein]-S8-aminomethyldihydrolipoyllysine + CO2 (R03425, EC 1.4.4.2). Catalysed by glycine cleavage system P protein (glycine dehydrogenase): gldc (114555360).
2) [Protein]-S8-aminomethyldihydrolipoyllysine + Tetrahydrofolate <=> Dihydrolipoylprotein + 5,10-Methylenetetrahydrofolate + Ammonia (R04125, EC 2.1.2.10). Catalysed by glycine cleavage system T protein (aminomethyltransferase): amt (114558897).
3) Dihydrolipoylprotein <=> Lipoylprotein. Dihydrolipoylprotein + NAD+ <=> Lipoylprotein + NADH + H+ (R03815, EC 1.8.1.4). Catalysed by dihydrolipoyl dehydrogenase: dld.
4) From the substrate of step 2: Glycine + Tetrahydrofolate <=> Ammonia + 5,10-Methylenetetrahydrofolate. Glycine + Tetrahydrofolate + NAD+ <=> 5,10-Methylenetetrahydrofolate + Ammonia + CO2 + NADH + H+ (R01221, EC 1.4.1.27). Catalysed by glycine cleavage system P protein (glycine dehydrogenase): gldc; dihydrolipoyl dehydrogenase: dld; glycine cleavage system T protein (aminomethyltransferase): amt; glycine cleavage system H protein: gcshb (114556605), 114560295.

Galactose degradation, Leloir pathway, galactose => alpha-D-glucose-1P (module M00632, complete in this genome):
1) D-Galactose <=> alpha-D-Galactose (R10619, EC 5.1.3.3). Catalysed by aldose 1-epimerase: galm (114572598).
2) alpha-D-Galactose <=> alpha-D-Galactose 1-phosphate. ATP + alpha-D-Galactose <=> ADP + alpha-D-Galactose 1-phosphate (R01092, EC 2.7.1.6). Catalysed by galactokinase: galk1 (114548286).
3) alpha-D-Galactose 1-phosphate + UDP-glucose <=> UDP-alpha-D-galactose + D-Glucose 1-phosphate. UDP-glucose + alpha-D-Galactose 1-phosphate <=> D-Glucose 1-phosphate + UDP-alpha-D-galactose (R00955, EC 2.7.7.12). Catalysed by UDPglucose--hexose-1-phosphate uridylyltransferase: galt (114571008).
4) UDP-alpha-D-galactose <=> UDP-glucose. UDP-glucose <=> UDP-alpha-D-galactose (R00291, EC 5.1.3.2). Catalysed by UDP-glucose 4-epimerase: gale (114546945).

Sulfoglycolipids biosynthesis, ceramide/1-alkyl-2-acylglycerol => sulfatide/seminolipid (module M00067, complete in this genome):
1) N-Acylsphingosine <=> Galactosylceramide. UDP-alpha-D-galactose + N-Acylsphingosine <=> UDP + Galactosylceramide (R01500, EC 2.4.1.47). Catalysed by ceramide galactosyltransferase: ugt8 (114546530).
2) Galactosylceramide <=> Sulfatide. 3'-Phosphoadenylyl sulfate + Galactosylceramide <=> Adenosine 3',5'-bisphosphate + Sulfatide (R04017, EC 2.8.2.11). Catalysed by galactosylceramide sulfotransferase: gal3st1a (114556046), 114562453, gal3st1b (114571350).
3) New starting compound: 1-Alkyl-2-acylglycerol <=> Galactosyl-1-alkyl-2-acylglycerol. 1-Alkyl-2-acylglycerol + UDP-alpha-D-galactose <=> Galactosyl-1-alkyl-2-acylglycerol + UDP (R10804, EC 2.4.1.47). Catalysed by ceramide galactosyltransferase: ugt8.
4) Galactosyl-1-alkyl-2-acylglycerol <=> Seminolipid. 3'-Phosphoadenylyl sulfate + Galactosyl-1-alkyl-2-acylglycerol <=> Adenosine 3',5'-bisphosphate + Seminolipid (R10805, EC 2.8.2.11). Catalysed by galactosylceramide sulfotransferase: gal3st1a, 114562453, gal3st1b.

Dermatan sulfate degradation (module M00076, complete in this genome):
1) Dermatan sulfate <=> (GalNAc)2 (GlcA)1 (LIdoA)1 (S)3. Reaction R07820. No gene is listed for this step.
2) (GalNAc)2 (GlcA)1 (LIdoA)1 (S)3 <=> (GalNAc)2 (GlcA)1 (LIdoA)1 (S)2. G13041 + H2O <=> G13042 + Sulfate (R07821, EC 3.1.6.13). Catalysed by iduronate 2-sulfatase: ids.
3) (GalNAc)2 (GlcA)1 (LIdoA)1 (S)2 <=> (GalNAc)2 (GlcA)1 (S)2. G13042 + H2O <=> G12336 + L-Iduronic acid (R07822, EC 3.2.1.76). Catalysed by L-iduronidase: idua.
4) (GalNAc)2 (GlcA)1 (S)2 <=> (GalNAc)2 (GlcA)1 (S)1. G12336 + H2O <=> G13043 + Sulfate (R07823, EC 3.1.6.12). Catalysed by arylsulfatase B: arsb (114571405).
5) (GalNAc)2 (GlcA)1 (S)1 <=> DWA-2. G13043 + H2O <=> DWA-2 + N-Acetylgalactosamine (R07824, EC 3.2.1.35). Catalysed by hyaluronoglucosaminidase: 114550178, hyal2a (114554061), hyal1 (114554135), hyal2b (114554329), si:dkey-72l14.3 (114558556), hyal3 (114559132), hyal6 (114560108), hyal4 (114560347), 114560348, 114560349.

Fatty acid biosynthesis, initiation (module M00082, complete in this genome):
1) Acetyl-CoA <=> Malonyl-CoA. ATP + Acetyl-CoA + HCO3- <=> ADP + Orthophosphate + Malonyl-CoA (R00742, EC 6.4.1.2). Catalysed by acetyl-CoA carboxylase / biotin carboxylase 2: acacb (114555987); acetyl-CoA carboxylase / biotin carboxylase 1: acaca (114567244).
2) Malonyl-CoA <=> Malonyl-[acyl-carrier protein]. Malonyl-CoA + Acyl-carrier protein <=> CoA + Malonyl-[acyl-carrier protein] (R01626, EC 2.3.1.39, 2.3.1.85). Catalysed by [acyl-carrier-protein] S-malonyltransferase: mcat (114550253); fatty acid synthase, animal type: fasn.
3) From the substrate of step 1: Acetyl-CoA <=> Acetyl-[acyl-carrier protein]. Acetyl-CoA + Acyl-carrier protein <=> CoA + Acetyl-[acyl-carrier protein] (R01624, EC 2.3.1.85). Catalysed by fatty acid synthase, animal type: fasn.
4) Acetyl-[acyl-carrier protein] + Malonyl-[acyl-carrier protein] <=> Acetoacetyl-[acp]. Reaction R04355 (fasn, oxsm), as in step 1 of module M00083.

Triacylglycerol biosynthesis (module M00089, complete in this genome):
1) sn-Glycerol 3-phosphate <=> 1-Acyl-sn-glycerol 3-phosphate. sn-Glycerol 3-phosphate + Acyl-CoA <=> 1-Acyl-sn-glycerol 3-phosphate + CoA (R00851, EC 2.3.1.15). Catalysed by glycerol-3-phosphate O-acyltransferase 1/2: gpam (114548126), gpat2 (114555774); glycerol-3-phosphate O-acyltransferase 3/4: gpat4 (114555269), agpat9l (114555703), gpat4 (114570975), gpat3 (114571226).
2) 1-Acyl-sn-glycerol 3-phosphate <=> Phosphatidate. Phosphatidate + CoA <=> 1-Acyl-sn-glycerol 3-phosphate + Acyl-CoA (R02241, EC 2.3.1.51). Catalysed by lysophosphatidate acyltransferase: agpat2 (114571203); lysocardiolipin and lysophospholipid acyltransferase: lclat1 (114546837); lysophospholipid acyltransferase 1/2: mboat2a (114547304), mboat1 (114557661), mboat2b (114573676); lysophosphatidic acid acyltransferase / lysophosphatidylinositol acyltransferase: agpat3 (114564161), agpat4 (114572270); lysophosphatidiate acyltransferase: agpat5 (114572008).
3) Phosphatidate <=> 1,2-Diacyl-sn-glycerol. Phosphatidate + H2O <=> 1,2-Diacyl-sn-glycerol + Orthophosphate (R02239, EC 3.1.3.4). Catalysed by phospholipid phosphatase: plpp2a (114546875), 114555793, plpp3 (114561130), plpp2b (114561513), 114565001, ppap2d (114568926), plpp1a (114570824), 114572321; phosphatidate phosphatase LPIN: lpin2 (114548996), lpin1a (114553634), 114553993, 114553994, lpin2 (114565501), lpin1 (114573090).
4) 1,2-Diacyl-sn-glycerol <=> Triacylglycerol. Triacylglycerol + CoA <=> 1,2-Diacyl-sn-glycerol + Acyl-CoA (R02251, EC 2.3.1.20). Catalysed by diacylglycerol O-acyltransferase 1: dgat1b (114557920), 114560717, dgat1a (114568204); diacylglycerol O-acyltransferase 2: mogat3b (114566209), dgat2 (114566643).

UDP-GlcNAc biosynthesis, eukaryotes, Fru-6P => UDP-GlcNAc (module M00892, complete in this genome):
1) D-Fructose 6-phosphate <=> D-Glucosamine 6-phosphate. L-Glutamine + D-Fructose 6-phosphate <=> L-Glutamate + D-Glucosamine 6-phosphate (R00768, EC 2.6.1.16). Catalysed by glutamine---fructose-6-phosphate transaminase (isomerizing): gfpt1 (114555402), gfpt2 (114562722).
2) D-Glucosamine 6-phosphate <=> N-Acetyl-D-glucosamine 6-phosphate. Acetyl-CoA + D-Glucosamine 6-phosphate <=> CoA + N-Acetyl-D-glucosamine 6-phosphate (R02058, EC 2.3.1.4). Catalysed by glucosamine-phosphate N-acetyltransferase: gnpnat1 (114556490).
3) N-Acetyl-D-glucosamine 6-phosphate <=> N-Acetyl-alpha-D-glucosamine 1-phosphate (R08193, EC 5.4.2.3). Catalysed by phosphoacetylglucosamine mutase: pgm3 (114573156).
4) N-Acetyl-alpha-D-glucosamine 1-phosphate <=> UDP-N-acetyl-alpha-D-glucosamine. UTP + N-Acetyl-alpha-D-glucosamine 1-phosphate <=> Diphosphate + UDP-N-acetyl-alpha-D-glucosamine (R00416, EC 2.7.7.23). Catalysed by UDP-N-acetylglucosamine/UDP-N-acetylgalactosamine diphosphorylase: uap1 (114561332), uap1l1 (114571501).

Proline metabolism (module M00972, complete in this genome):
1) L-Ornithine <=> L-Glutamate 5-semialdehyde. L-Ornithine + 2-Oxoglutarate <=> L-Glutamate 5-semialdehyde + L-Glutamate (R00667, EC 2.6.1.13). Catalysed by ornithine--oxo-acid transaminase: oat (114547695).
2) L-Glutamate 5-semialdehyde <=> (S)-1-Pyrroline-5-carboxylate. L-Glutamate 5-semialdehyde <=> (S)-1-Pyrroline-5-carboxylate + H2O (R03314). Non-enzymatic.
3) (S)-1-Pyrroline-5-carboxylate <=> L-Proline. L-Proline + NAD+ <=> (S)-1-Pyrroline-5-carboxylate + NADH + H+ (R01248, EC 1.5.1.2). Catalysed by pyrroline-5-carboxylate reductase: pycr1b (114545287), pycr3 (114561158), 114569652. Alternatively: L-Proline + NADP+ <=> (S)-1-Pyrroline-5-carboxylate + NADPH + H+ (R01251, EC 1.5.1.2). Catalysed by pyrroline-5-carboxylate reductase: pycr1b, pycr3, 114569652.
4) L-Proline <=> (S)-1-Pyrroline-5-carboxylate. L-Proline + Quinone <=> (S)-1-Pyrroline-5-carboxylate + Hydroquinone (R01253, EC 1.5.5.2). Catalysed by proline dehydrogenase: prodhb (114555732), prodha (114571238).

GPI-anchor remodeling (module M00983, complete in this genome):
1) C22970 <=> C22971. C22970 + H2O <=> C22971 + Hexadecanoic acid (R13398, EC 3.-.-.-). Catalysed by GPI inositol-deacylase: pgap1 (114564037).
2) C22971 <=> C22963. C22971 + H2O <=> C22963 + Ethanolamine phosphate (R13399, EC 3.1.-.-). Catalysed by ethanolamine phosphate phosphodiesterase: mppe1 (114565343).
3) C22963 <=> C22964. C22963 + H2O <=> C22964 + Unsaturated fatty acid (R13394, EC 3.1.1.-). Catalysed by post-GPI attachment to proteins factor 3: pgap3 (114548317).
4) C22964 <=> C22965. C22964 + Stearoyl-CoA <=> C22965 + CoA (R13396, EC 2.3.1.-). Catalysed by post-GPI attachment to proteins factor 2: 114553099, pgap2 (114566732).

Serine biosynthesis, glycerate-3P => serine (module M00020, complete in this genome):
1) 3-Phospho-D-glycerate <=> 3-Phosphonooxypyruvate. 3-Phospho-D-glycerate + NAD+ <=> 3-Phosphonooxypyruvate + NADH + H+ (R01513, EC 1.1.1.95). Catalysed by D-3-phosphoglycerate dehydrogenase / 2-oxoglutarate reductase: phgdh (114563719).
2) 3-Phosphonooxypyruvate <=> O-Phospho-L-serine. O-Phospho-L-serine + 2-Oxoglutarate <=> 3-Phosphonooxypyruvate + L-Glutamate (R04173, EC 2.6.1.52). Catalysed by phosphoserine aminotransferase: psat1 (114555568).
3) O-Phospho-L-serine <=> L-Serine. O-Phospho-L-serine + H2O <=> L-Serine + Orthophosphate (R00582, EC 3.1.3.3). Catalysed by phosphoserine phosphatase: psph (114549474).

GABA (gamma-Aminobutyrate) shunt (module M00027, complete in this genome):
1) L-Glutamate <=> 4-Aminobutanoate. L-Glutamate <=> 4-Aminobutanoate + CO2 (R00261, EC 4.1.1.15). Catalysed by glutamate decarboxylase: gad2 (114549192), gad1 (114563881), gad3 (114564902), 114564971.
2) 4-Aminobutanoate <=> Succinate semialdehyde. 4-Aminobutanoate + 2-Oxoglutarate <=> Succinate semialdehyde + L-Glutamate (R01648, EC 2.6.1.19). Catalysed by 4-aminobutyrate aminotransferase / (S)-3-amino-2-methylpropionate transaminase: abat (114570139).
3) Succinate semialdehyde <=> Succinate. Succinate semialdehyde + NAD+ + H2O <=> Succinate + NADH + H+ (R00713, EC 1.2.1.24). Catalysed by succinate-semialdehyde dehydrogenase: aldh5a1 (114557009).

C10-C20 isoprenoid biosynthesis, non-plant eukaryotes (module M00367, complete in this genome):
1) Dimethylallyl diphosphate + Isopentenyl diphosphate <=> Geranyl diphosphate. Dimethylallyl diphosphate + Isopentenyl diphosphate <=> Diphosphate + Geranyl diphosphate (R01658, EC 2.5.1.1). Catalysed by farnesyl diphosphate synthase: fdps (114557155); geranylgeranyl diphosphate synthase, type III: ggps1 (114571628).
2) Geranyl diphosphate + Isopentenyl diphosphate <=> trans,trans-Farnesyl diphosphate. Geranyl diphosphate + Isopentenyl diphosphate <=> Diphosphate + trans,trans-Farnesyl diphosphate (R02003, EC 2.5.1.10). Catalysed by farnesyl diphosphate synthase: fdps; geranylgeranyl diphosphate synthase, type III: ggps1.
